D-Glutamine and D-glutamate metabolism in Staphylococcus sp. SM9054
Subsystem of 2807624.3 (emmamglass/PATHGENN), a genome-scale metabolic model of Staphylococcus sp. SM9054. It holds 3 reactions and 4 genes.
The model file names no subsystems; reactions are grouped by the subsystem or pathway that their identifiers have in BiGG, VMH, KEGG or MetaCyc, so a group may be only a fragment of its pathway.
Identifiers like metz:METMT2_0819 are KEGG genes, often of other species, which seem to stand in for this genome's matching genes.

1. UDP-N-acetylmuramate:L-alanine ligase (ADP-forming) (rxn02286_c), EC 6.3.2.8
   ATP + L-Alanine + UDP-MurNAc -> UDP-N-acetylmuramoyl-L-alanine + ADP + Phosphate + H+  (cytosol)
   Genes: metz:METMT2_0819 or sau:SA1561

2. UDP-N-acetylmuramoyl-L-alanine:D-glutamate ligase(ADP-forming) (rxn02008_c), EC 6.3.2.9
   UDP-N-acetylmuramoyl-L-alanine + ATP + D-Glutamate -> UDP-N-acetylmuramoyl-L-alanyl-D-glutamate + ADP + Phosphate + H+  (cytosol)
   Genes: sau:SA1026

3. Glutamate Racemase (rxn00193_c), EC 5.1.1.3
   L-Glutamate <-> D-Glutamate  (cytosol)
   Genes: sar:SAR1123

Genes: metz:METMT2_0819, sau:SA1561, sar:SAR1123, sau:SA1026